Path2Models BMID000000142516: Reactions with no subsystem
Organism: Thermus thermophilus JL-18
23 reactions and 37 genes.

- AH2 + fumarate(2-) ⇌ succinate(2-) + an oxidized electron acceptor in the intracellular. succinate:acceptor oxidoreductase (EC 1.3.99.1), encoded by TtJL18_0591 or TtJL18_0592 or TtJL18_0593 or TtJL18_0594. KEGG R00412.
- H(+) + thioredoxin + trioxidosulfanidosulfate(1-) + O-acetyl-L-serine zwitterion ⇌ thioredoxin disulfide + acetate + L-cysteine zwitterion + HSO(3)(-) in the intracellular. O3-acetyl-L-serine:thiosulfate 2-amino-2-carboxyethyltransferase (reducing, L-cysteine-forming) (EC 2.5.1.47, 2.5.1.49, 4.2.99.8), encoded by TtJL18_0034 or TtJL18_0900 or TtJL18_1291. KEGG R04859.
- citrate ⇌ acetate + oxaloacetate in the intracellular. citrate oxaloacetate-lyase (forming acetate from the pro-S carboxymethyl group of citrate) (EC 4.1.3.6), encoded by TtJL18_0706. KEGG R00362.
- H2O + cystathionine ⇌ homocysteine zwitterion + NH4(+) + pyruvate in the intracellular. Cystathionine L-homocysteine-lyase (deaminating) (EC 4.4.1.8), encoded by TtJL18_0425. KEGG R01285.
- pyruvate + 2-Hydroxyethyl-ThPP ⇌ H(+) + 2-acetyllactate + Thiamine diphosphate in the intracellular. 2-Acetolactate pyruvate-lyase (carboxylating) (EC 2.2.1.6), encoded by TtJL18_0838 or TtJL18_0839. KEGG R03050, R04672.
- CoA + pyruvate + NAD(+) ⇌ NADH(2-) + CO(2) + acetyl-CoA(4-) in the intracellular. pyruvate:NAD+ 2-oxidoreductase (CoA-acetylating) (EC 1.2.1.-, 1.2.1.51, 1.2.4.1, 1.8.1.4, 2.3.1.12), encoded by TtJL18_0102 or TtJL18_0169 or TtJL18_0170 or TtJL18_0221 or TtJL18_0222 or TtJL18_1121 or TtJL18_1122. KEGG R00209.
- acetyl-CoA(4-) + Carboxybiotin-carboxyl-carrier protein ⇌ malonyl-CoA(5-) + Holo-[carboxylase] in the intracellular. Acetyl-CoA:carbon-dioxide ligase (ADP-forming) (EC 6.4.1.2), encoded by TtJL18_0276 or TtJL18_0277 or TtJL18_0936 or TtJL18_0937. KEGG R04386.
- ATP + bicarbonate + Holo-[carboxylase] ⇌ Carboxybiotin-carboxyl-carrier protein + ADP + phosphate in the intracellular. biotin-carboxyl-carrier-protein:carbon-dioxide ligase (ADP-forming) (EC 6.3.4.14), encoded by TtJL18_0937 or TtJL18_0276 or TtJL18_0277 or TtJL18_0936. KEGG R04385.
- H(+) + 3-methyl-2-oxobutanoate + Enzyme N6-(lipoyl)lysine ⇌ CO(2) + [Dihydrolipoyllysine-residue (2-methylpropanoyl)transferase] S-(2-methylpropanoyl)dihydrolipoyllysine in the intracellular. 3-methyl-2-oxobutanoate:[dihydrolipoyllysine-residue (2-methylpropanoyl)transferase] lipoyllysine 2-oxidoreductase (decarboxylating, acceptor-2-methylpropanoylating) (EC 1.2.4.4), encoded by TtJL18_0173 or TtJL18_0174. KEGG R01701.
- H(+) + (S)-3-methyl-2-oxovalerate + Enzyme N6-(lipoyl)lysine ⇌ CO(2) + [Dihydrolipoyllysine-residue (2-methylpropanoyl)transferase] S-(2-methylbutanoyl)dihydrolipoyllysine in the intracellular. (S)-3-Methyl-2-oxopentanoate:[dihydrolipoyllysine-residue (2-methylpropanoyl)transferase] lipoyllysine 2-oxidoreductase (decarboxylating, acceptor-2-methylpropanoylating) (EC 1.2.4.4), encoded by TtJL18_0173 or TtJL18_0174. KEGG R04225.
- H(+) + 4-methyl-2-oxopentanoate + Enzyme N6-(lipoyl)lysine ⇌ CO(2) + [Dihydrolipoyllysine-residue (2-methylpropanoyl)transferase] S-(3-methylbutanoyl)dihydrolipoyllysine in the intracellular. 4-methyl-2-oxopentanoate:[dihydrolipoyllysine-residue (2-methylpropanoyl)transferase] lipoyllysine 2-oxidoreductase (decarboxylating, acceptor-2-methylpropanoylating) (EC 1.2.4.4), encoded by TtJL18_0173 or TtJL18_0174. KEGG R01702.
- CoA + 2-oxoglutarate + NAD(+) ⇌ NADH(2-) + CO(2) + succinyl-CoA(5-) in the intracellular. 2-Oxoglutarate dehydrogenase complex (EC 1.2.1.52, 1.2.4.2, 1.8.1.4, 2.3.1.61), encoded by TtJL18_0100 or TtJL18_0101 or TtJL18_0102 or TtJL18_0169 or TtJL18_2042 or TtJL18_2043. KEGG R08549.
- 2 H(+) + 2-oxoglutarate + Enzyme N6-(lipoyl)lysine ⇌ CO(2) + [Dihydrolipoyllysine-residue succinyltransferase] S-succinyldihydrolipoyllysine in the intracellular. 2-oxoglutarate:[dihydrolipoyllysine-residue succinyltransferase]-lipoyllysine 2-oxidoreductase (decarboxylating, acceptor-succinylating) (EC 1.2.4.2), encoded by TtJL18_0100 or TtJL18_0101 or TtJL18_0102 or TtJL18_0169 or TtJL18_2042 or TtJL18_2043. KEGG R01700.
- H(+) + oxalo-glutarate ⇌ CO(2) + 2-oxoadipate(2-) in the intracellular. (1R,2S)-1-hydroxybutane-1,2,4-tricarboxylate:NAD+ oxidoreductase (decarboxylating) (EC 1.1.1.87), encoded by TtJL18_0670. KEGG R01936.
- NAD(+) + (2R,3S)-3-isopropylmalate(2-) ⇌ NADH(2-) + CO(2) + 4-methyl-2-oxopentanoate in the intracellular. RXN-13158.c (EC 1.1.1.85), encoded by TtJL18_0817. KEGG R10052.
- H(+) + NADH(2-) + oxalo-glutarate ⇌ NAD(+) + (1R,2S)-homoisocitrate in the intracellular. (1R,2S)-1-hydroxybutane-1,2,4-tricarboxylate:NAD+ oxidoreductase (decarboxylating) (EC 1.1.1.155, 1.1.1.87), encoded by TtJL18_0670. KEGG R04862.
- (1R,2S)-homoisocitrate ⇌ (2R)-homocitrate in the intracellular. (R)-2-hydroxybutane-1,2,4-tricarboxylate hydro-lyase [(1R,2S)-1-hydroxybutane-1,2,4-tricarboxylate-forming] (EC 4.2.1.114), encoded by TtJL18_1992 or TtJL18_1993. KEGG R09720.
- 3 H(+) + 2 NADH(2-) + L-histidine zwitterion ⇌ L-histidinol(1+) + H2O + 2 NAD(+) in the intracellular. L-Histidinol:NAD+ oxidoreductase (EC 1.1.1.23), encoded by TtJL18_1326. KEGG R01158.
- isocitrate(3-) ⇌ citrate in the intracellular. citrate hydroxymutase (EC 4.2.1.3), encoded by TtJL18_1321. KEGG R01324.
- (2S)-2-isopropylmalate(2-) ⇌ (2R,3S)-3-isopropylmalate(2-) in the intracellular. 3-isopropylmalate dehydratase (EC 4.2.1.33), encoded by TtJL18_0819 or TtJL18_0818. KEGG R10170.
- glycine + L-tyrosine zwitterion + L-aspartate(1-) + L-lysinium(1+) + L-threonine zwitterion + L-isoleucine zwitterion + L-leucine zwitterion + L-valine zwitterion + L-argininium(1+) + L-asparagine zwitterion + glutamate(1-) + L-glutamine zwitterion + L-proline + L-histidine zwitterion + L-alanine zwitterion + L-serine + L-cysteine zwitterion + L-methionine zwitterion + L-phenylalanine + L-tryptophan zwitterion + AMP + GMP(3-) + CMP + UMP(2-) + dAMP + dGMP(2-) + dCMP(2-) + dTMP + glycogen + ATP → ADP + phosphate + biomass in the biomass. BIOMASS_REACTION, no gene assigned.
- 2-iminoacetate + C15815 + L-tyrosine zwitterion ⇌ 4-methyl-5-(2-phosphonatooxyethyl)thiazole(2-) in the intracellular. R07465, encoded by TtJL18_1395. KEGG R07465.
- 4-methyl-5-(2-phosphonatooxyethyl)thiazole(2-) ⇌ C15815 + 1-deoxy-D-xylulose 5-phosphate(2-) + L-tyrosine zwitterion in the intracellular. R07464, encoded by TtJL18_1395. KEGG R07464.

Genes: TtJL18_0591, TtJL18_0592, TtJL18_0593, TtJL18_0594, TtJL18_0937, TtJL18_0276, TtJL18_0277, TtJL18_0936, TtJL18_0034, TtJL18_0900, TtJL18_1291, TtJL18_0838, TtJL18_0839, TtJL18_1395, TtJL18_0425, TtJL18_0173, TtJL18_0174, TtJL18_1321, TtJL18_0102, TtJL18_0169, TtJL18_0170, TtJL18_0221, TtJL18_0222, TtJL18_1121, TtJL18_1122, TtJL18_0100, TtJL18_0101, TtJL18_2042, TtJL18_2043, TtJL18_0706, TtJL18_0670, TtJL18_1992, TtJL18_1993, TtJL18_0817, TtJL18_0819, TtJL18_0818, TtJL18_1326